De Novo Triacylglycerol Biosynthesis TG(i-22:0/a-15:0/i-20:0) (SMP0149054)

Organism: Mus musculus
Category: Metabolite Pathway / Metabolic

Summary
A triglyceride (TG, triacylglycerol, TAG, or triacylglyceride) is an ester derived from glycerol and three fatty acids. Triglycerides are the main constituents of body fat in humans and other animals, as well as vegetable fat. They are also present in the blood to enable the bidirectional transference of adipose fat and blood glucose from the liver, and are a major component of human skin oils. (Wikipedia) De novo biosynthesis of triglycerides is also known as the phosphatidic acid pathway, and it is mainly associated with the liver and adipose tissue. All membrane-localized enzymes are coloured dark green in the image. First, dihydroxyacetone phosphate (or glycerone phosphate) from glycolysis is used by the cytosolic enzyme glycerol-3-phosphate dehydrogenase [NAD(+)] to synthesize sn-glycerol 3-phosphate. Second, the mitochondrial outer membrane enzyme glycerol-3-phosphate acyltransferase esterifies an acyl-group to the sn-1 position of sn-glycerol 3-phosphate to form 1-acyl-sn-glycerol 3-phosphate (lysophosphatidic acid or LPA). The next three steps are localized to the endoplasmic reticulum membrane. The enzyme 1-acyl-sn-glycerol-3-phosphate acyltransferase converts LPA into phosphatidic acid (1,2-diacyl-sn-glycerol 3-phosphate) by esterifying an acyl-group to the sn-2 position of the glycerol backbone. Next, magnesium-dependent phosphatidate phosphatase catalyzes the conversion of phosphatidic acid into diacylglycerol. Last, the enzyme diacylglycerol O-acyltransferase synthesizes triacylglycerol from diacylglycerol and a fatty acyl-CoA.

Reactions among these elements
1. Dihydroxyacetone phosphate + NADH => Glycerol 3-phosphate + NAD; enzyme: Glycerol-3-phosphate dehydrogenase [NAD(+)], cytoplasmic (Gpd1)
2. Isodocosanoyl-CoA + Glycerol 3-phosphate => Coenzyme A + LysoPA(i-22:0/0:0); enzyme: Glycerol-3-phosphate acyltransferase (Gpam)
3. LysoPA(i-22:0/0:0) + Anteisopentadecanoyl-CoA => Coenzyme A + PA(i-22:0/a-15:0); enzyme: 1-Acyl-sn-glycerol-3-phosphate acyltransferase (Agpat2)
4. PA(i-22:0/a-15:0) + Water => DG(i-22:0/a-15:0/0:0) + Phosphate; enzyme: Phosphatidate phosphatase (Lpin1)
5. DG(i-22:0/a-15:0/0:0) + Isoeicosanoyl-CoA => TG(i-22:0/a-15:0/i-20:0) + Coenzyme A; enzyme: Diacylglycerol O-acyltransferase

Proteins
Glycerol-3-phosphate dehydrogenase [NAD(+)], cytoplasmic (Gpd1, P13707)

Metabolites
Anteisopentadecanoyl-CoA; Coenzyme A; DG(i-22:0/a-15:0/0:0); Dihydroxyacetone phosphate; Glycerol 3-phosphate; Hydrogen Ion; Isodocosanoyl-CoA; Isoeicosanoyl-CoA; LysoPA(i-22:0/0:0); NAD; NADH; PA(i-22:0/a-15:0); Phosphate; TG(i-22:0/a-15:0/i-20:0); Water

References
PMID 3027100, PMID 3755721, PMID 3015943, PMID 1721057, PMID 16682971, PMID 16141072, PMID 9299423, PMID 14656967, PMID 15367102, PMID 11792863, PMID 11138012, PMID 9789033